B3M02 (sirno/niche_expansion_data): Fatty acid synthesis
Organism: an organism or community that the file does not name
12 reactions and 2 genes.
The model file names no subsystems; reactions are grouped by the subsystem or pathway that their identifiers have in BiGG, VMH, KEGG or MetaCyc, so a group may be only a fragment of its pathway.

reaction | equation | compartment | EC | gene rule | PMID
C100SN: Fatty acid biosynthesis (n-C10:0) | Acetoacetyl-ACP + 11 H+ + 3 Malonyl-[acyl-carrier protein] + 8 NADPH → 3 Acyl carrier protein + 3 CO2 + Decanoyl-ACP (n-C10:0ACP) + 4 H2O + 8 NADP+ | cytosol | - | SEED_fig_6666666_336701_peg_2713 | -
FASC120ACP: Fatty acid biosynthesis (n-C12:0) | Decanoyl-ACP (n-C10:0ACP) + 3 H+ + Malonyl-[acyl-carrier protein] + 2 NADPH → Acyl carrier protein + CO2 + Dodecanoyl-ACP (n-C12:0ACP) + H2O + 2 NADP+ | cytosol | - | SEED_fig_6666666_336701_peg_2713 | -
FASC140ACP: Fatty acid biosynthesis (n-C14:0) | Dodecanoyl-ACP (n-C12:0ACP) + 3 H+ + Malonyl-[acyl-carrier protein] + 2 NADPH → Acyl carrier protein + CO2 + H2O + Myristoyl-ACP (n-C14:0ACP) + 2 NADP+ | cytosol | - | SEED_fig_6666666_336701_peg_2713 | -
FASC160ACP: Fatty acid biosynthesis (n-C16:0) | 3 H+ + Malonyl-[acyl-carrier protein] + Myristoyl-ACP (n-C14:0ACP) + 2 NADPH → Acyl carrier protein + CO2 + H2O + 2 NADP+ + Palmitoyl-ACP (n-C16:0ACP) | cytosol | - | SEED_fig_6666666_336701_peg_2713 | -
FASC180ACP: Fatty acid biosynthesis (n-C18:0) | 3 H+ + Malonyl-[acyl-carrier protein] + 2 NADPH + Palmitoyl-ACP (n-C16:0ACP) → Acyl carrier protein + CO2 + H2O + 2 NADP+ + Octadecanoyl-ACP (n-C18:0ACP) | cytosol | - | SEED_fig_6666666_336701_peg_2713 | -
FASC200ACP: Fatty acid biosynthesis (n-C20:0) | 3 H+ + Malonyl-[acyl-carrier protein] + 2 NADPH + Octadecanoyl-ACP (n-C18:0ACP) → Acyl carrier protein + CO2 + H2O + 2 NADP+ + Eicosanoyl-ACP (n-C20:0) | cytosol | - | SEED_fig_6666666_336701_peg_2713 | -
FASC181ACP: Fatty acid biosynthesis (n-C18:1) | 2 H+ + Malonyl-[acyl-carrier protein] + NADPH + Palmitoyl-ACP (n-C16:0ACP) → Acyl carrier protein + CO2 + H2O + NADP+ + Cis-octadec-11-enoyl-[acyl-carrier protein] (n-C18:1) | cytosol | - | SEED_fig_6666666_336701_peg_2713 | -
KAS_HP2: KAS HP2 | 2 H+ + Malonyl-[acyl-carrier protein] + NADPH + Palmitoyl-ACP (n-C16:0ACP) → (R)-3-Hydroxyoctadecanoyl-[acyl-carrier protein] + Acyl carrier protein + CO2 + NADP+ | cytosol | - | SEED_fig_6666666_336701_peg_1812 or SEED_fig_6666666_336701_peg_2713 | -
FASC161ACP: Fatty acid biosynthesis (n-C16:1) | 2 H+ + Malonyl-[acyl-carrier protein] + Myristoyl-ACP (n-C14:0ACP) + NADPH → Acyl carrier protein + CO2 + H2O + Cis-hexadec-9-enoyl-[acyl-carrier protein] (n-C16:1) + NADP+ | cytosol | - | SEED_fig_6666666_336701_peg_2713 | -
KAS_HP: KAS HP | 2 H+ + Malonyl-[acyl-carrier protein] + Myristoyl-ACP (n-C14:0ACP) + NADPH → R-3-hydroxypalmitoyl-[acyl-carrier protein] + Acyl carrier protein + CO2 + NADP+ | cytosol | - | SEED_fig_6666666_336701_peg_2713 | -
FASC141ACP: Fatty acid biosynthesis (n-C14:1) | Dodecanoyl-ACP (n-C12:0ACP) + 2 H+ + Malonyl-[acyl-carrier protein] + NADPH → Acyl carrier protein + CO2 + H2O + NADP+ + Cis-tetradec-7-enoyl-[acyl-carrier protein] (n-C14:1) | cytosol | - | SEED_fig_6666666_336701_peg_2713 | -
C180SN | Acetoacetyl-ACP + 23 H+ + 7 Malonyl-[acyl-carrier protein] + 16 NADPH → 7 Acyl carrier protein + 7 CO2 + 8 H2O + 16 NADP+ + Octadecanoyl-ACP (n-C18:0ACP) | cytosol | - | SEED_fig_6666666_336701_peg_1812 | -